Monobactam biosynthesis - Pseudomonas sp. MT-1
KEGG pathway psmt00261
Organism: Pseudomonas sp. MT-1 (Prokaryotes > Bacteria > other Gammaproteobacteria > Pseudomonas)
Projected from a reference pathway through KEGG orthologs, so not all of it need apply to this organism.
Class: Metabolism > Biosynthesis of other secondary metabolites

## Reactions
* L-Aspartate => 4-Phospho-L-aspartate. ATP + L-Aspartate <=> ADP + 4-Phospho-L-aspartate (R00480, EC 2.7.2.4). Catalysed by aspartate kinase: MT1_0078, MT1_1891.
* Sulfate => Adenylyl sulfate. ATP + Sulfate <=> Diphosphate + Adenylyl sulfate (R00529, EC 2.7.7.4). Catalysed by bifunctional enzyme CysN/CysC: MT1_1271; sulfate adenylyltransferase subunit 2: MT1_1270.
* Pyruvate + L-Aspartate 4-semialdehyde => (2S,4S)-4-Hydroxy-2,3,4,5-tetrahydrodipicolinate. L-Aspartate 4-semialdehyde + Pyruvate <=> (2S,4S)-4-Hydroxy-2,3,4,5-tetrahydrodipicolinate + H2O (R10147, EC 4.3.3.7). Catalysed by 4-hydroxy-tetrahydrodipicolinate synthase: MT1_3165.
* (2S,4S)-4-Hydroxy-2,3,4,5-tetrahydrodipicolinate => 2,3,4,5-Tetrahydrodipicolinate. 2,3,4,5-Tetrahydrodipicolinate + NAD+ + H2O <=> (2S,4S)-4-Hydroxy-2,3,4,5-tetrahydrodipicolinate + NADH + H+ (R04198, EC 1.17.1.8). Catalysed by 4-hydroxy-tetrahydrodipicolinate reductase: MT1_3704.
* (2S,4S)-4-Hydroxy-2,3,4,5-tetrahydrodipicolinate => 2,3,4,5-Tetrahydrodipicolinate. 2,3,4,5-Tetrahydrodipicolinate + NADP+ + H2O <=> (2S,4S)-4-Hydroxy-2,3,4,5-tetrahydrodipicolinate + NADPH + H+ (R04199, EC 1.17.1.8). Catalysed by 4-hydroxy-tetrahydrodipicolinate reductase: MT1_3704.

## Other genes on the map
* MT1_1932: aspartate-semialdehyde dehydrogenase [K00133; EC 1.2.1.11]
